Transport, Outer Membrane Porin in an organism or community that the file does not name
Subsystem of SRR9222072.asm1 (Gibbons-Lab/2021_microbiome_course_data), a genome-scale metabolic model of an organism or community that the file does not name. It holds 82 reactions and 7 genes.
The model file names no subsystems; reactions are grouped by the subsystem or pathway that their identifiers have in BiGG, VMH, KEGG or MetaCyc, so a group may be only a fragment of its pathway.

1. 23cAMP transport via diffusion (extracellular to periplasm) (23CAMPtex)
   2',3'-Cyclic AMP [extracellular space] <-> 2',3'-Cyclic AMP [periplasm]
   MetaNetX MNXR94718

2. 23cCMP transport via diffusion (extracellular to periplasm) (23CCMPtex)
   2',3'-Cyclic CMP [extracellular space] <-> 2',3'-Cyclic CMP [periplasm]
   MetaNetX MNXR94720

3. 23cGMP transport via diffusion (extracellular to periplasm) (23CGMPtex)
   2',3'-Cyclic GMP [extracellular space] <-> 2',3'-Cyclic GMP [periplasm]
   MetaNetX MNXR94721

4. 23cUMP transport via diffusion (extracellular to periplasm) (23CUMPtex)
   2',3'-Cyclic UMP [extracellular space] <-> 2',3'-Cyclic UMP [periplasm]
   MetaNetX MNXR94726

5. 4-aminobutyrate transport via diffusion (extracellular to periplasm) (ABUTtex)
   4-Aminobutanoate [extracellular space] <-> 4-Aminobutanoate [periplasm]
   Rhea 35035, 35036; MetaNetX MNXR94993

6. N-Acetyl-D-glucosamine transport via diffusion (extracellular to periplasm) (ACGAtex)
   N-Acetyl-D-glucosamine [extracellular space] <-> N-Acetyl-D-glucosamine [periplasm]
   MetaNetX MNXR95252

7. Acetate transport via diffusion (extracellular to periplasm) (ACtex)
   Acetate [extracellular space] <-> Acetate [periplasm]
   Rhea 27814, 27815; MetaNetX MNXR95431

8. Adenine transport via diffusion (extracellular to periplasm) (ADEtex)
   Adenine [extracellular space] <-> Adenine [periplasm]
   MetaNetX MNXR95445

9. AEP transport via diffusion extracellular to periplasm (AEPtex)
   2-Aminoethylphosphonate [extracellular space] <-> 2-Aminoethylphosphonate [periplasm]
   MetaNetX MNXR95499

10. D-alanyl-D-alanine (DalaDala) transport via diffusion (extracellular to periplasm) (ALAALAtex)
   D-Alanyl-D-alanine [extracellular space] <-> D-Alanyl-D-alanine [periplasm]
   MetaNetX MNXR95679

11. L-alanine transport via diffusion (extracellular to periplasm) (ALAtex)
   L-Alanine [extracellular space] <-> L-Alanine [periplasm]
   MetaNetX MNXR95706

12. Allose transport via diffusion (extracellular to periplasm) (ALLtex)
   D-Allose [extracellular space] <-> D-Allose [periplasm]
   MetaNetX MNXR95776

13. GlcNAc-anhMurNAc transport via diffusion (extracellular to periplasm) (ANHGMtex)
   N-Acetyl-D-glucosamine(anhydrous)N-Acetylmuramic acid [extracellular space] <-> N-Acetyl-D-glucosamine(anhydrous)N-Acetylmuramic acid [periplasm]
   MetaNetX MNXR95839

14. Arbutin transport via diffusion (extracellular to periplasm) (ARBTtex)
   Arbutin [extracellular space] -> Arbutin [periplasm]
   Rhea 35023, 35024; MetaNetX MNXR95933

15. L-arginine transport via diffusion (extracellular to periplasm) (ARGtex)
   L-Arginine [extracellular space] <-> L-Arginine [periplasm]
   Rhea 32143, 32144; MetaNetX MNXR95951

16. L-asparagine transport via diffusion (extracellular to periplasm) (ASNtex)
   L-Asparagine [extracellular space] <-> L-Asparagine [periplasm]
   MetaNetX MNXR96069

17. Calcium (Ca+2) transport via diffusion (extracellular to periplasm) (CA2tex), EC 3.6.3.8
   Calcium [extracellular space] <-> Calcium [periplasm]
   Genes: k79_101_9
   Rhea 29671, 29672; MetaNetX MNXR96436

18. Cadmium (Cd+2) transport via diffusion (extracellular to periplasm) (CD2tex)
   Cadmium [extracellular space] <-> Cadmium [periplasm]
   Rhea 28707, 28708; MetaNetX MNXR96499

19. Chitobiose transport via diffusion (extracellular to periplasm) (CHTBStex)
   N,N'-diacetylchitobiose [extracellular space] <-> N,N'-diacetylchitobiose [periplasm]
   MetaNetX MNXR138171

20. Chloramphenicol transport via diffusion (extracellular to periplasm) (CMtex)
   Chloramphenicol [extracellular space] <-> Chloramphenicol [periplasm]
   Rhea 35287, 35288; MetaNetX MNXR96808

21. CO2 transport via diffusion (extracellular to periplasm) (CO2tex)
   CO2 [extracellular space] <-> CO2 [periplasm]
   Genes: none (spontaneous)
   MetaNetX MNXR96810

22. L-carnitine transport via diffusion (extracellular to periplasm) (CRNtex)
   L-Carnitine [extracellular space] <-> L-Carnitine [periplasm]
   Rhea 34959, 34960; MetaNetX MNXR96906

23. Cytidine transport via diffusion (extracellular to periplasm) (CYTDtex)
   Cytidine [extracellular space] <-> Cytidine [periplasm]
   MetaNetX MNXR97043

24. DAMP transport via diffusion (extracellular to periplasm) (DAMPtex)
   DAMP [extracellular space] <-> DAMP [periplasm]
   MetaNetX MNXR97136

25. DCMP transport via diffusion (extracellular to periplasm) (DCMPtex)
   DCMP [extracellular space] <-> DCMP [periplasm]
   MetaNetX MNXR97186

26. 2-dehydro-3-deoxy-D-gluconate transport via diffusion (extracellular to periplasm) (DDGLCNtex)
   2-Dehydro-3-deoxy-D-gluconate [extracellular space] <-> 2-Dehydro-3-deoxy-D-gluconate [periplasm]
   MetaNetX MNXR138208

27. DTMP transport via diffusion (extracellular to periplasm) (DTMPtex)
   DTMP [extracellular space] <-> DTMP [periplasm]
   MetaNetX MNXR97806

28. DUMP transport via diffusion (extracellular to periplasm) (DUMPtex)
   DUMP [extracellular space] <-> DUMP [periplasm]
   MetaNetX MNXR97813

29. Iron (II) transport via diffusion (extracellular to periplasm) (FE2tex)
   Fe2+ [extracellular space] <-> Fe2+ [periplasm]
   Genes: k79_44_81
   Rhea 28486, 28487; MetaNetX MNXR99505

30. Glycero-3-phosphocholine transport via diffusion (extracellular to periplasm) (G3PCtex)
   Sn-Glycero-3-phosphocholine [extracellular space] <-> Sn-Glycero-3-phosphocholine [periplasm]
   Rhea 32911, 32912; MetaNetX MNXR99874

31. Glycero-3-phosphoethanolamine transport via diffusion (extracellular to periplasm) (G3PEtex)
   Sn-Glycero-3-phosphoethanolamine [extracellular space] <-> Sn-Glycero-3-phosphoethanolamine [periplasm]
   MetaNetX MNXR99884

32. Glycerophoglycerol transport via diffusion (extracellular to periplasm) (G3PGtex)
   Glycerophosphoglycerol [extracellular space] <-> Glycerophosphoglycerol [periplasm]
   MetaNetX MNXR99886

33. Glycero-3-phospho-1-inositol transport via diffusion (extracellular to periplasm) (G3PItex)
   Sn-Glycero-3-phospho-1-inositol [extracellular space] <-> Sn-Glycero-3-phospho-1-inositol [periplasm]
   Rhea 32915, 32916; MetaNetX MNXR99888

34. Glycerophosphserine transport via diffusion (extracellular to periplasm) (G3PStex)
   Glycerophosphoserine [extracellular space] <-> Glycerophosphoserine [periplasm]
   MetaNetX MNXR99893

35. D-glucuronat transport via diffusion (extracellular to periplasm) (GLCURtex)
   D-Glucuronate [extracellular space] <-> D-Glucuronate [periplasm]
   MetaNetX MNXR100235

36. L-glutamine transport via diffusion (extracellular to periplasm) (GLNtex)
   L-Glutamine [extracellular space] <-> L-Glutamine [periplasm]
   MetaNetX MNXR100259

37. Glycine betaine transport via diffusion (extracellular to periplasm) (GLYBtex)
   Glycine betaine [extracellular space] <-> Glycine betaine [periplasm]
   Rhea 28943, 28944; MetaNetX MNXR100317

38. Glycerol-2-phosphate transport via diffusion (extracellular to periplasm) (GLYC2Ptex)
   Glycerol 2-phosphate [extracellular space] <-> Glycerol 2-phosphate [periplasm]
   MetaNetX MNXR100319

39. Glycine transport via diffusion (extracellular to periplasm) (GLYtex)
   Glycine [extracellular space] <-> Glycine [periplasm]
   MetaNetX MNXR100371

40. Guanosine transport via diffusion (extracellular to periplasm) (GSNtex)
   Guanosine [extracellular space] <-> Guanosine [periplasm]
   MetaNetX MNXR100433

41. H2O transport via diffusion (extracellular to periplasm) (H2Otex)
   H2O [extracellular space] <-> H2O [periplasm]
   Genes: none (spontaneous)
   Rhea 29667, 29668; MetaNetX MNXR98641

42. H2s transport via diffusion (extracellular to periplasm) (H2Stex)
   Hydrogen sulfide [extracellular space] <-> Hydrogen sulfide [periplasm]
   MetaNetX MNXR100494

43. Hydrogen transport via diffusion (extracellular to periplasm) (H2tex)
   Hydrogen [extracellular space] <-> Hydrogen [periplasm]
   Genes: k79_28_102 and k79_28_103 and k79_28_111
   MetaNetX MNXR100495

44. Mercury (Hg+2) transport via diffusion (extracellular to periplasm) (HG2tex)
   Mercury charged 2 [extracellular space] <-> Mercury charged 2 [periplasm]
   Rhea 32815, 32816; MetaNetX MNXR100625

45. L-histidine transport via diffusion (extracellular to periplasm) (HIStex)
   L-Histidine [extracellular space] <-> L-Histidine [periplasm]
   MetaNetX MNXR100649

46. Inositol transport via diffusion (extracellular to periplasm) (INSTtex)
   Myo-Inositol [extracellular space] <-> Myo-Inositol [periplasm]
   Rhea 32867, 32868; MetaNetX MNXR100848

47. L-alanyl-L-glutamate transport via diffusion (extracellular to periplasm) (LALALGLUtex)
   L-alanine-L-glutamate [extracellular space] <-> L-alanine-L-glutamate [periplasm]
   Rhea 35135, 35136; MetaNetX MNXR101005

48. Lactose transport via diffusion (extracellular to periplasm) (LCTStex)
   Lactose [extracellular space] <-> Lactose [periplasm]
   MetaNetX MNXR101027

49. L-lysine transport via diffusion (extracellular to periplasm) (LYStex)
   L-Lysine [extracellular space] <-> L-Lysine [periplasm]
   MetaNetX MNXR101269

50. 2-O-alpha-mannosyl-D-glycerate transport via diffusion (extracellular to periplasm) (MANGLYCtex)
   2(alpha-D-Mannosyl)-D-glycerate [extracellular space] <-> 2(alpha-D-Mannosyl)-D-glycerate [periplasm]
   MetaNetX MNXR101395

51. D-mannose transport via diffusion (extracellular to periplasm) (MANtex)
   D-Mannose [extracellular space] <-> D-Mannose [periplasm]
   MetaNetX MNXR101402

52. Methanol transport via diffusion (extracellular to periplasm) (MEOHtex)
   Methanol [extracellular space] <-> Methanol [periplasm]
   Genes: none (spontaneous)
   Rhea 34871, 34872; MetaNetX MNXR101464

53. D-methionine transport via diffusion (extracellular to periplasm) (METDtex)
   D-Methionine [extracellular space] <-> D-Methionine [periplasm]
   Rhea 34911, 34912; MetaNetX MNXR101473

54. Magnesium (Mg+2) transport via diffusion (extracellular to periplasm) (MG2tex)
   Magnesium [extracellular space] <-> Magnesium [periplasm]
   Genes: k79_44_62
   Rhea 29827, 29828; MetaNetX MNXR101507

55. Ammonia transport via diffusion (extracellular to periplasm) (NH4tex)
   Ammonium [extracellular space] <-> Ammonium [periplasm]
   Genes: none (spontaneous)
   Rhea 28747, 28748; MetaNetX MNXR101950

56. Nickel transport via diffusion (extracellular to periplasm) (NI2tex)
   Nickel [extracellular space] <-> Nickel [periplasm]
   Rhea 29831, 29832; MetaNetX MNXR101958

57. NMN transport via diffusion (extracellular to periplasm) (NMNtex)
   NMN [extracellular space] <-> NMN [periplasm]
   Rhea 28482, 28483; MetaNetX MNXR101972

58. Nitrite transport via diffusion (extracellular to periplasm) (NO2tex)
   Nitrite [extracellular space] <-> Nitrite [periplasm]
   Rhea 28983, 28984; MetaNetX MNXR101912

59. Nitrate transport via diffusion (extracellular to periplasm) (NO3tex)
   Nitrate [extracellular space] <-> Nitrate [periplasm]
   Rhea 34923, 34924; MetaNetX MNXR101992

60. Oxygen transport via diffusion (extracellular to periplasm) (O2tex)
   O2 [extracellular space] <-> O2 [periplasm]
   Genes: none (spontaneous)
   MetaNetX MNXR102090

61. Ornithine transport via diffusion (extracellular to periplasm) (ORNtex)
   Ornithine [extracellular space] <-> Ornithine [periplasm]
   MetaNetX MNXR102223

62. Phenethylacetaldehyde transport via diffusion (extracellular to periplasm) (PACALDtex)
   Phenylacetaldehyde [extracellular space] <-> Phenylacetaldehyde [periplasm]
   MetaNetX MNXR102312

63. Phenethylamine transport via diffusion (extracellular to periplasm) (PEAMNtex)
   Phenethylamine [extracellular space] <-> Phenethylamine [periplasm]
   Rhea 29743, 29744; MetaNetX MNXR102462

64. L-Prolinylglycine transport via diffusion (extracellular to periplasm) (PROGLYtex)
   L-Prolinylglycine [extracellular space] <-> L-Prolinylglycine [periplasm]
   MetaNetX MNXR103191

65. L-proline transport via diffusion (extracellular to periplasm) (PROtex)
   L-Proline [extracellular space] <-> L-Proline [periplasm]
   MetaNetX MNXR103213

66. Pseudouridine transport via diffusion (extracellular to periplasm) (PSURItex)
   Pseudouridine [extracellular space] <-> Pseudouridine [periplasm]

67. Putrescine transport via diffusion (extracellular to periplasm) (PTRCtex)
   Putrescine [extracellular space] <-> Putrescine [periplasm]
   MetaNetX MNXR103339

68. Ribose 5-phosphate transport via diffusion (extracellular to periplasm) (R5Ptex)
   Alpha-D-Ribose 5-phosphate [extracellular space] <-> Alpha-D-Ribose 5-phosphate [periplasm]
   MetaNetX MNXR103411

69. Raffinose transport transport via diffusion extracellular to periplasm (RAFFtex)
   Raffinose [extracellular space] <-> Raffinose [periplasm]
   MetaNetX MNXR103418

70. Selenate transport via diffusion (extracellular to periplasm) (SELtex)
   Selenate [extracellular space] <-> Selenate [periplasm]
   Rhea 34887, 34888; MetaNetX MNXR104327

71. Selenite transport via diffusion (extracellular to periplasm) (SLNTtex)
   Selenite [extracellular space] <-> Selenite [periplasm]
   Rhea 34891, 34892; MetaNetX MNXR104325

72. Sulfite transport via diffusion (extracellular to periplasm) (SO3tex)
   Sulfite [extracellular space] <-> Sulfite [periplasm]
   MetaNetX MNXR104460

73. Sulfate transport via diffusion (extracellular to periplasm) (SO4tex)
   Sulfate [extracellular space] <-> Sulfate [periplasm]
   Genes: k79_87_54
   Rhea 34983, 34984; MetaNetX MNXR104469

74. Sucrose transport transport via diffusion (extracellular to periplasm) (SUCRtex)
   Sucrose [extracellular space] <-> Sucrose [periplasm]
   MetaNetX MNXR104641

75. D Tagatose transport via diffusion extracellular to periplasm (TAGtex)
   D-Tagatose [extracellular space] <-> D-Tagatose [periplasm]
   MetaNetX MNXR104707

76. Tetrathionate transport via diffusion extracellular to periplasm (TETtex)
   Tetrathionate [extracellular space] <-> Tetrathionate [periplasm]
   MetaNetX MNXR104796

77. Phospho-L-threonine transport via diffusion (extracellular to periplasm) (THRPtex)
   L-Threonine O-3-phosphate [extracellular space] <-> L-Threonine O-3-phosphate [periplasm]
   MetaNetX MNXR104845

78. Trehalose transport via diffusion (extracellular to periplasm) (TREtex)
   Trehalose [extracellular space] <-> Trehalose [periplasm]
   Rhea 17629, 17630; MetaNetX MNXR104933

79. UDPglucose transport via diffusion (extracellular to periplasm) (UDPGtex)
   UDPglucose [extracellular space] <-> UDPglucose [periplasm]
   MetaNetX MNXR143086

80. Uric acid transport (URATEtex)
   Urate [extracellular space] <-> Urate [periplasm]

81. Uracil transport via diffusion (extracellular to periplasm) (URAtex)
   Uracil [extracellular space] <-> Uracil [periplasm]
   Rhea 27318, 27319; MetaNetX MNXR105147

82. D-xylose transport via diffusion (extracellular to periplasm) (XYLtex)
   D-Xylose [extracellular space] <-> D-Xylose [periplasm]
   MetaNetX MNXR105270